Lysine biosynthesis in Companilactobacillus heilongjiangensis
Subsystem of Lactobacillus heilongjiangensis DSM 28069 (Tjmoutinho/Lactobacillus), a genome-scale metabolic model of Companilactobacillus heilongjiangensis. It holds 7 reactions and 4 genes.
The model file names no subsystems; reactions are grouped by the subsystem or pathway that their identifiers have in BiGG, VMH, KEGG or MetaCyc, so a group may be only a fragment of its pathway.

- H2O + N-acetyl-LL-2,6-diaminopimelate <=> Acetate + LL-2,6-Diaminopimelate in the cytosol. N6-Acetyl-LL-2,6-diaminoheptanedioate amidohydrolase (EC 3.5.1.47), encoded by 1074467_._3_._peg_._2083.
- LL-2,6-Diaminopimelate <=> meso-2,6-Diaminopimelate in the cytosol. LL-2,6-Diaminoheptanedioate 2-epimerase (EC 5.1.1.7), encoded by 1074467_._3_._peg_._2079.
- H+ + meso-2,6-Diaminopimelate <=> CO2 + L-Lysine in the cytosol. meso-2,6-diaminoheptanedioate carboxy-lyase (L-lysine-forming) (EC 4.1.1.20), encoded by 1074467_._3_._peg_._2081.
- ATP + meso-2,6-Diaminopimelate + UDP-N-acetylmuramoyl-L-alanyl-D-glutamate => ADP + Phosphate + H+ + UDP-N-acetylmuramoyl-L-alanyl-D-gamma-glutamyl-meso-2-6-diaminopimelate in the cytosol. UDP-N-acetylmuramoyl-L-alanyl-D-glutamate:(L)-meso-2,6-diaminoheptanedioate gamma-ligase (ADP-forming) (EC 6.3.2.13), no gene assigned.
- ATP + Ala-Ala + UDP-N-acetylmuramoyl-L-alanyl-D-gamma-glutamyl-meso-2-6-diaminopimelate => ADP + Phosphate + H+ + UDP-N-acetylmuramoyl-L-alanyl-D-glutamyl-6-carboxy-L-lysyl-D-alanyl- D-alanine in the cytosol. UDP-N-acetylmuramoyl-L-alanyl-D-glutamyl-meso-2,6-diaminoheptanedioate:D-alanyl-D-alanine ligase(ADP-forming) (EC 6.3.2.10, 6.3.2.15), no gene assigned.
- L-2-Amino-6-oxopimelate => H2O + H+ + tetrahydrodipicolinate in the cytosol. rxn03012 (EC 3.5.99.-), no gene assigned.
- H2O + Acetyl-CoA + tetrahydrodipicolinate <=> CoA + L-2-Acetamido-6-oxopimelate in the cytosol. Acetyl-CoA:L-2,3,4,5-tetrahydrodipicolinate N2-acetyltransferase (EC 2.3.1.89), encoded by 1074467_._3_._peg_._2082.

Genes: 1074467_._3_._peg_._2082, 1074467_._3_._peg_._2079, 1074467_._3_._peg_._2083, 1074467_._3_._peg_._2081